One subsystem of Model Exported from COBRA Toolbox (emilpaulitz/PCM), a genome-scale metabolic model of an organism or community that the file does not name: 4 reactions and 4 genes.

reaction | equation | compartment | EC | gene rule | PMID
L-cysteinylglycine dipeptidase | H2O, water + Cys-Gly + 0.143914 prot_Q8RX72 -> Glycine + Cysteine | chloroplast | 3.4.11.1, 3.4.11.2, 3.4.11.23, 3.4.13.- | At4g30910 | -
gamma-L-glutamyl-L-cysteine:glycine ligase (ADP-forming) | Adenosine 5-triphosphate + Glycine + gamma-L-Glutamyl-L-cysteine + 1.06773 prot_P46416 -> Adenosine 5-diphosphate + Orthophosphate + Glutathione + 2 H+, proton | chloroplast | 6.3.2.3 | At5g27380 | -
L-glutamate:L-cysteine gamma-ligase (ADP-forming) | Adenosine 5-triphosphate + Glutamate + Cysteine + 2.04869 prot_G01124 -> Adenosine 5-diphosphate + Orthophosphate + gamma-L-Glutamyl-L-cysteine | chloroplast | 6.3.2.2 | ATAre_1_4G29780 | -
L-cysteinylglycine dipeptidase | H2O, water + Cys-Gly + 0.143954 prot_Q944P7 -> Glycine + Cysteine | chloroplast | 3.4.11.1, 3.4.11.2, 3.4.11.23, 3.4.13.- | At4g30920 | -

Subsystem: MetaCyc:gamma-glutamyl cycle (plant pathway)